VYCS01-draft (chinnyy/Gapseq_sponge_MAGs): L-isoleucine biosynthesis IV
Organism: an organism or community that the file does not name
9 reactions and 5 genes.

reaction | equation | compartment | EC | gene rule | PMID
rxn00011_c0: pyruvate:thiamin diphosphate acetaldehydetransferase (decarboxylating) | Pyruvate + TPP + H+ -> CO2 + 2-Hydroxyethyl-ThPP | cytosol | 4.1.1.1 | contig_1_1012752_1014416 | -
rxn00806_c0: L-Leucine:2-oxoglutarate aminotransferase | 2-Oxoglutarate + L-Leucine <-> L-Glutamate + 4MOP | cytosol | 2.6.1.42 | contig_1_337643_336744 or contig_1_332697_333578 | -
rxn00903_c0: L-Valine:2-oxoglutarate aminotransferase | 2-Oxoglutarate + L-Valine <-> L-Glutamate + 3-Methyl-2-oxobutanoate | cytosol | 2.6.1.42 | contig_1_337643_336744 or contig_1_332697_333578 | -
rxn01575_c0: L-Isoleucine:2-oxoglutarate aminotransferase | 2-Oxoglutarate + L-Isoleucine <-> L-Glutamate + 3MOP | cytosol | 2.6.1.42 | contig_1_337643_336744 or contig_1_332697_333578 | -
rxn00898_c0: 2,3-Dihydroxy-3-methylbutanoate hydro-lyase | 2,3-Dihydroxy-isovalerate -> H2O + 3-Methyl-2-oxobutanoate | cytosol | 4.2.1.9 | contig_1_1057784_1056117 | -
rxn08764_c0: ketol-acid reductoisomerase (2-Acetolactate) | H+ + NADPH + 2-Aceto-2-hydroxybutanoate <-> NADP + 2,3-Dihydroxy-3-methylvalerate | cytosol | 1.1.1.86, 1.1.1.89 | contig_1_1081497_1082489 | -
rxn03437_c0: (R)-2,3-Dihydroxy-3-methylpentanoate hydro-lyase | 2,3-Dihydroxy-3-methylvalerate -> H2O + 3MOP | cytosol | 4.2.1.9 | contig_1_1057784_1056117 | -
rxn09889_c0: dihydroxy-acid dehydratase (2,3-dihydroxy-3-methylpentanoate) | 2,3-Dihydroxy-3-methylvalerate -> H2O + (R)-2-Oxo-3-methylpentanoate | cytosol | 4.2.1.9 | contig_1_1057784_1056117 | -
rxn15467_c0: (R)-2,3-Dihydroxy-3-methylbutanoate hydro-lyase | (2R)-2,3-dihydroxy-3-methylbutanoate -> H2O + 3-Methyl-2-oxobutanoate | cytosol | 4.2.1.9 | contig_1_1057784_1056117 | -